D-Glutamine and D-glutamate metabolism in Escherichia fergusonii (strain ATCC 35469 / DSM 13698 / CDC 0568-73)
Subsystem of Path2Models BMID000000141361, a genome-scale metabolic model of Escherichia fergusonii (strain ATCC 35469 / DSM 13698 / CDC 0568-73). It holds 7 reactions and 21 genes.
The model assigns no subsystems; reactions are grouped by the KEGG pathway of their KEGG reaction, so a group may be only a fragment of its pathway. Arrows are two-way because the pipeline did not curate directions.

1. L-Glutamine amidohydrolase (MNXR32746_i), EC 1.4.1.13, 1.4.7.1, 3.5.1.2, 3.5.1.38, 4.3.3.6, 6.3.5.4, 6.3.5.5
   H2O + L-glutamine zwitterion <=> NH4(+) + L-glutamate  (intracellular)
   Genes: EFER_1550 or EFER_2818 or EFER_3903 or MetaCyc_GJJM_1541_MONOMER or MetaCyc_GJJM_41_MONOMER or MetaCyc_GJJM_42_MONOMER or MetaCyc_GJJM_2434_MONOMER or MetaCyc_GJJM_2824_MONOMER or MetaCyc_GJJM_3208_MONOMER or MetaCyc_GJJM_3209_MONOMER

2. L-Glutamate:NADP+ oxidoreductase (deaminating) (MNXR33333_i), EC 1.4.1.13, 1.4.1.2, 1.4.1.3, 1.4.1.4
   H2O + NADP(+) + L-glutamate <=> H(+) + NH4(+) + 2-oxoglutarate + NADPH  (intracellular)
   Genes: EFER_1304 or EFER_1072 or EFER_3189 or EFER_3190 or MetaCyc_GJJM_1298_MONOMER or MetaCyc_GJJM_3208_MONOMER or MetaCyc_GJJM_3209_MONOMER

3. L-glutamate:NAD+ oxidoreductase (deaminating) (MNXR32818_i), EC 1.4.1.2, 1.4.1.3, 1.4.1.4
   H2O + NAD(+) + L-glutamate <=> H(+) + NADH(2-) + NH4(+) + 2-oxoglutarate  (intracellular)
   Genes: EFER_1304 or EFER_1072 or EFER_3189 or EFER_3190

4. D-Glutamine amidohydrolase (MNXR6613_i), EC 3.5.1.2, 3.5.1.35, 3.5.1.38
   NH4(+) + D-glutamate <=> D-glutamine + H2O  (intracellular)
   Genes: EFER_1550 or EFER_2818

5. glutamate racemase (MNXR31606_i), EC 5.1.1.3
   L-glutamate <=> D-glutamate  (intracellular)
   Genes: EFER_3792 or MetaCyc_GJJM_3791_MONOMER

6. UDP-N-acetylmuramoyl-L-alanine:D-glutamate ligase(ADP-forming) (MNXR5205_i), EC 6.3.2.9
   H(+) + ADP + phosphate + UDP-N-acetylmuramoyl-L-alanyl-D-glutamate(4-) <=> UDP-N-acetylmuramoyl-L-alaninate(3-) + ATP + D-glutamate  (intracellular)
   Genes: EFER_0110 or MetaCyc_GJJM_110_MONOMER

7. UDP-N-acetylmuramate:L-alanine ligase (ADP-forming) (MNXR55986_i), EC 6.3.2.8
   H(+) + UDP-N-acetylmuramoyl-L-alaninate(3-) + ADP + phosphate <=> ATP + L-alanine zwitterion + UDP-N-acetyl-alpha-D-muramate  (intracellular)
   Genes: EFER_0113 or MetaCyc_GJJM_113_MONOMER

Genes: EFER_1304, EFER_1072, EFER_3189, EFER_3190, MetaCyc_GJJM_1298_MONOMER, MetaCyc_GJJM_3208_MONOMER, MetaCyc_GJJM_3209_MONOMER, EFER_1550, EFER_2818, EFER_3903, MetaCyc_GJJM_1541_MONOMER, MetaCyc_GJJM_41_MONOMER, MetaCyc_GJJM_42_MONOMER, MetaCyc_GJJM_2434_MONOMER, MetaCyc_GJJM_2824_MONOMER, EFER_0113, MetaCyc_GJJM_113_MONOMER, EFER_0110, MetaCyc_GJJM_110_MONOMER, EFER_3792, MetaCyc_GJJM_3791_MONOMER